SRR9206028.asm1 (Gibbons-Lab/2021_microbiome_course_data): Stickland Reaction
Organism: an organism or community that the file does not name
4 reactions and 3 genes.
The model file names no subsystems; reactions are grouped by the subsystem or pathway that their identifiers have in BiGG, VMH, KEGG or MetaCyc, so a group may be only a fragment of its pathway.

1. Branched-chain-amino-acid transaminase (ILETA2)
   (S)-3-Methyl-2-oxopentanoate + L-Glutamate ⇌ 2-Oxoglutarate + L-Isoleucine  (cytosol)
   Genes: k141_66_253

2. D-alanine transaminase (ALATA_D), EC 2.6.1.21
   2-Oxoglutarate + D-Alanine ⇌ D-Glutamate + Pyruvate  (cytosol)
   Genes: k141_18_362

3. OIVD2E
   (S)-3-Methyl-2-oxopentanoate + CoA + 4 H+ + NAD+ → CO2 + 2-methylbutanoyl-CoA + NADH  (cytosol)

4. VOR2bE
   3-Methyl-2-oxobutanoate + CoA + Oxidized ferredoxin → CO2 + Reduced ferredoxin + H+ + Isobutyryl-CoA  (cytosol)
   Genes: k141_28_45

Genes: k141_18_362, k141_66_253, k141_28_45